A KEGG organism pathway
Organism: Thalassolituus oleivorans R6-15 (Prokaryotes > Bacteria > other Gammaproteobacteria > Thalassolituus)
Projected from a reference pathway through KEGG orthologs, so not all of it need apply to this organism.

Reactions
L-Methionine => S-Adenosyl-L-methionine. Orthophosphate + Diphosphate + S-Adenosyl-L-methionine <=> ATP + L-Methionine + H2O (R00177, EC 2.5.1.6). Catalysed by S-adenosylmethionine synthetase: R615_01335.
3-Dehydroshikimate => 3,5-Dehydroshikimate. 3-Dehydroshikimate + NADP+ <=> 3,5-Dehydroshikimate + NADPH + H+ (R12885, EC 1.1.1.25). Catalysed by shikimate dehydrogenase: aroE (R615_00575).

The pathway described above: Biosynthesis of various plant secondary metabolites - Thalassolituus oleivorans R6-15
KEGG pathway tor00999
Class: Metabolism > Biosynthesis of other secondary metabolites
